# Biosynthesis of secondary metabolites - Peptoniphilus equinus
KEGG pathway pequ01110
Organism: Peptoniphilus equinus (Prokaryotes > Bacteria > other Bacillota > Peptoniphilus)
Derived from the reference map by orthology, which does not show that the pathway is active here.
Class: Pathway map

Threonine biosynthesis, aspartate => homoserine => threonine (module M00018, complete in this genome)
Step 1: L-Aspartate <=> 4-Phospho-L-aspartate. ATP + L-Aspartate <=> ADP + 4-Phospho-L-aspartate (R00480, EC 2.7.2.4). Catalysed by aspartate kinase: O6R05_00820.
Step 2: 4-Phospho-L-aspartate <=> L-Aspartate 4-semialdehyde. L-Aspartate 4-semialdehyde + Orthophosphate + NADP+ <=> 4-Phospho-L-aspartate + NADPH + H+ (R02291, EC 1.2.1.11). Catalysed by aspartate-semialdehyde dehydrogenase: O6R05_02385.
Step 3: L-Aspartate 4-semialdehyde <=> L-Homoserine. L-Homoserine + NAD+ <=> L-Aspartate 4-semialdehyde + NADH + H+ (R01773, EC 1.1.1.3). Catalysed by homoserine dehydrogenase: O6R05_02390. Alternatively: L-Homoserine + NADP+ <=> L-Aspartate 4-semialdehyde + NADPH + H+ (R01775, EC 1.1.1.3). Catalysed by homoserine dehydrogenase: O6R05_02390.
Step 4: L-Homoserine <=> O-Phospho-L-homoserine. ATP + L-Homoserine <=> ADP + O-Phospho-L-homoserine (R01771, EC 2.7.1.39). Catalysed by homoserine kinase: thrB (O6R05_04110).
Step 5: O-Phospho-L-homoserine <=> L-Threonine. O-Phospho-L-homoserine + H2O <=> L-Threonine + Orthophosphate (R01466, EC 4.2.3.1). Catalysed by threonine synthase: thrC (O6R05_04115).

C10-C20 isoprenoid biosynthesis, bacteria (module M00364, complete in this genome)
Step 1: Dimethylallyl diphosphate + Isopentenyl diphosphate <=> Geranyl diphosphate. Dimethylallyl diphosphate + Isopentenyl diphosphate <=> Diphosphate + Geranyl diphosphate (R01658, EC 2.5.1.1). Catalysed by geranylgeranyl diphosphate synthase, type II: O6R05_03350.
Step 2: Geranyl diphosphate + Isopentenyl diphosphate <=> trans,trans-Farnesyl diphosphate. Geranyl diphosphate + Isopentenyl diphosphate <=> Diphosphate + trans,trans-Farnesyl diphosphate (R02003, EC 2.5.1.10). Catalysed by geranylgeranyl diphosphate synthase, type II: O6R05_03350.
Step 3: trans,trans-Farnesyl diphosphate + Isopentenyl diphosphate <=> Geranylgeranyl diphosphate. trans,trans-Farnesyl diphosphate + Isopentenyl diphosphate <=> Diphosphate + Geranylgeranyl diphosphate (R02061, EC 2.5.1.29). Catalysed by geranylgeranyl diphosphate synthase, type II: O6R05_03350.

C5 isoprenoid biosynthesis, non-mevalonate pathway (module M00096, partly present)
Step 1: D-Glyceraldehyde 3-phosphate + Pyruvate <=> 1-Deoxy-D-xylulose 5-phosphate. Reaction R05636. No gene is listed for this step.
Step 2: 1-Deoxy-D-xylulose 5-phosphate <=> 2-C-Methyl-D-erythritol 4-phosphate. Reaction R05688. No gene is listed for this step.
Step 3: 2-C-Methyl-D-erythritol 4-phosphate <=> 4-(Cytidine 5'-diphospho)-2-C-methyl-D-erythritol. 2-C-Methyl-D-erythritol 4-phosphate + CTP <=> 4-(Cytidine 5'-diphospho)-2-C-methyl-D-erythritol + Diphosphate (R05633, EC 2.7.7.60). Catalysed by 2-C-methyl-D-erythritol 4-phosphate cytidylyltransferase: ispD (O6R05_04280).
Step 4: 4-(Cytidine 5'-diphospho)-2-C-methyl-D-erythritol <=> 2-Phospho-4-(cytidine 5'-diphospho)-2-C-methyl-D-erythritol. 4-(Cytidine 5'-diphospho)-2-C-methyl-D-erythritol + ATP <=> 2-Phospho-4-(cytidine 5'-diphospho)-2-C-methyl-D-erythritol + ADP (R05634, EC 2.7.1.148). Catalysed by 4-diphosphocytidyl-2-C-methyl-D-erythritol kinase: ispE (O6R05_01430).
Step 5: 2-Phospho-4-(cytidine 5'-diphospho)-2-C-methyl-D-erythritol <=> 2-C-Methyl-D-erythritol 2,4-cyclodiphosphate. 2-Phospho-4-(cytidine 5'-diphospho)-2-C-methyl-D-erythritol <=> 2-C-Methyl-D-erythritol 2,4-cyclodiphosphate + CMP (R05637, EC 4.6.1.12). Catalysed by 2-C-methyl-D-erythritol 2,4-cyclodiphosphate synthase: ispF (O6R05_04275).
Step 6: 2-C-Methyl-D-erythritol 2,4-cyclodiphosphate <=> 1-Hydroxy-2-methyl-2-butenyl 4-diphosphate. 2-C-Methyl-D-erythritol 2,4-cyclodiphosphate + 2 Reduced ferredoxin <=> 1-Hydroxy-2-methyl-2-butenyl 4-diphosphate + H2O + 2 Oxidized ferredoxin (R08689, EC 1.17.7.1). Catalysed by (E)-4-hydroxy-3-methylbut-2-enyl-diphosphate synthase: ispG (O6R05_03745). Alternatively: 1-Hydroxy-2-methyl-2-butenyl 4-diphosphate + H2O + Oxidized flavodoxin <=> 2-C-Methyl-D-erythritol 2,4-cyclodiphosphate + Reduced flavodoxin (R10859, EC 1.17.7.3). Catalysed by (E)-4-hydroxy-3-methylbut-2-enyl-diphosphate synthase: ispG.
Step 7: 1-Hydroxy-2-methyl-2-butenyl 4-diphosphate <=> Isopentenyl diphosphate. 1-Hydroxy-2-methyl-2-butenyl 4-diphosphate + 2 Reduced ferredoxin + 2 H+ <=> Isopentenyl diphosphate + 2 Oxidized ferredoxin + H2O (R05884, EC 1.17.7.4). Catalysed by 4-hydroxy-3-methylbut-2-en-1-yl diphosphate reductase: O6R05_03420.
Step 8: Isopentenyl diphosphate <=> Dimethylallyl diphosphate (R01123, EC 5.3.3.2). Catalysed by isopentenyl-diphosphate Delta-isomerase: fni (O6R05_02485).

Tryptophan biosynthesis, chorismate => tryptophan (module M00023, partly present)
Step 1: Chorismate <=> Anthranilate. Chorismate + Ammonia <=> Anthranilate + Pyruvate + H2O (R00985, EC 4.1.3.27). Catalysed by anthranilate synthase component II: O6R05_00190. Alternatively: Chorismate + L-Glutamine <=> Anthranilate + Pyruvate + L-Glutamate (R00986, EC 4.1.3.27). Catalysed by anthranilate synthase component II: O6R05_00190.
Step 2: Anthranilate <=> N-(5-Phospho-D-ribosyl)anthranilate. N-(5-Phospho-D-ribosyl)anthranilate + Diphosphate <=> Anthranilate + 5-Phospho-alpha-D-ribose 1-diphosphate (R01073, EC 2.4.2.18). Catalysed by anthranilate phosphoribosyltransferase: trpD (O6R05_00185).
Step 3: N-(5-Phospho-D-ribosyl)anthranilate <=> 1-(2-Carboxyphenylamino)-1-deoxy-D-ribulose 5-phosphate (R03509, EC 5.3.1.24). Catalysed by phosphoribosylanthranilate isomerase: O6R05_00175.
Step 4: 1-(2-Carboxyphenylamino)-1-deoxy-D-ribulose 5-phosphate <=> Indoleglycerol phosphate. 1-(2-Carboxyphenylamino)-1-deoxy-D-ribulose 5-phosphate <=> Indoleglycerol phosphate + CO2 + H2O (R03508, EC 4.1.1.48). Catalysed by indole-3-glycerol phosphate synthase: trpC (O6R05_00180).
Step 5: Indoleglycerol phosphate <=> L-Tryptophan. L-Serine + Indoleglycerol phosphate <=> L-Tryptophan + D-Glyceraldehyde 3-phosphate + H2O (R02722, EC 4.2.1.20). Catalysed by tryptophan synthase alpha chain: trpA (O6R05_00165); tryptophan synthase beta chain: trpB (O6R05_00170).

Further reactions
  Acetyl-CoA <=> Acetoacetyl-CoA. 2 Acetyl-CoA <=> CoA + Acetoacetyl-CoA (R00238, EC 2.3.1.9). Catalysed by acetyl-CoA C-acetyltransferase: O6R05_01645.
  Pyruvate <=> (S)-2-Acetolactate. (S)-2-Acetolactate + CO2 <=> 2 Pyruvate (R00226, EC 2.2.1.6). Catalysed by acetolactate synthase I/II/III large subunit: O6R05_00295.
  2-Oxobutanoate <=> (S)-2-Aceto-2-hydroxybutanoate. Pyruvate + 2-Oxobutanoate <=> (S)-2-Aceto-2-hydroxybutanoate + CO2 (R08648, EC 2.2.1.6). Catalysed by acetolactate synthase I/II/III large subunit: O6R05_00295.
  2-Phosphoglycolate <=> Glycolate. 2-Phosphoglycolate + H2O <=> Glycolate + Orthophosphate (R01334, EC 3.1.3.18). Catalysed by phosphoglycolate phosphatase: O6R05_00200, O6R05_06820.
  Hydrogen peroxide <=> Oxygen. 2 Hydrogen peroxide <=> Oxygen + 2 H2O (R00009, EC 1.11.1.6). Catalysed by catalase: O6R05_02790.
  Riboflavin <=> FMN. ATP + Riboflavin <=> ADP + FMN (R00549, EC 2.7.1.26). Catalysed by riboflavin kinase / FMN adenylyltransferase: O6R05_03790.
  FMN <=> FAD. ATP + FMN <=> Diphosphate + FAD (R00161, EC 2.7.7.2). Catalysed by riboflavin kinase / FMN adenylyltransferase: O6R05_03790.
  3,4-Dihydroxy-L-phenylalanine <=> 4,5-seco-Dopa. 3,4-Dihydroxy-L-phenylalanine + Oxygen <=> 4,5-seco-Dopa (R08836, EC 1.13.11.-). Catalysed by 4,5-DOPA dioxygenase extradiol: ygiD (O6R05_02330).
  Anthraniloyl-CoA <=> 2-Methylquinolin-4-ol. Anthraniloyl-CoA + 2 Malonyl-CoA <=> 2-Methylquinolin-4-ol + 3 CO2 + 3 CoA (R12049, EC 2.3.1.-). Catalysed by acyl carrier protein: O6R05_03465.
  Indoleglycerol phosphate <=> Indole. Indoleglycerol phosphate <=> Indole + D-Glyceraldehyde 3-phosphate (R02340, EC 4.2.1.20). Catalysed by tryptophan synthase alpha chain: trpA; tryptophan synthase beta chain: trpB.
  L-Methionine <=> S-Adenosyl-L-methionine. Orthophosphate + Diphosphate + S-Adenosyl-L-methionine <=> ATP + L-Methionine + H2O (R00177, EC 2.5.1.6). Catalysed by S-adenosylmethionine synthetase: metK (O6R05_00855), O6R05_05330.
  Ammonia <=> L-Glutamine. ATP + L-Glutamate + Ammonia <=> ADP + Orthophosphate + L-Glutamine (R00253, EC 6.3.1.2). Catalysed by glutamine synthetase: O6R05_05880.
  Carbamoyl phosphate <=> L-Citrulline. Carbamoyl phosphate + L-Ornithine <=> Orthophosphate + L-Citrulline (R01398, EC 2.1.3.3). Catalysed by ornithine carbamoyltransferase: argF (O6R05_04885).
  2-Dehydropantoate <=> (R)-Pantoate. (R)-Pantoate + NADP+ <=> 2-Dehydropantoate + NADPH + H+ (R02472, EC 1.1.1.169). Catalysed by 2-dehydropantoate 2-reductase: O6R05_02440.
  Phenylpyruvate <=> L-Phenylalanine. L-Phenylalanine + 2-Oxoglutarate <=> Phenylpyruvate + L-Glutamate (R00694, EC 2.6.1.1). Catalysed by aspartate aminotransferase: O6R05_00155.
  alpha-Isopropylmalate <=> 2-Isopropylmaleate. alpha-Isopropylmalate <=> 2-Isopropylmaleate + H2O (R03968, EC 4.2.1.33). Catalysed by 3-isopropylmalate/(R)-2-methylmalate dehydratase large subunit: O6R05_05110; 3-isopropylmalate/(R)-2-methylmalate dehydratase small subunit: leuD (O6R05_05115).
  (2R,3S)-3-Isopropylmalate <=> 2-Isopropylmaleate. (2R,3S)-3-Isopropylmalate <=> 2-Isopropylmaleate + H2O (R04001, EC 4.2.1.33). Catalysed by 3-isopropylmalate/(R)-2-methylmalate dehydratase large subunit: O6R05_05110; 3-isopropylmalate/(R)-2-methylmalate dehydratase small subunit: leuD.
  L-Glutamate + L-Cysteine => gamma-L-Glutamyl-L-cysteine. ATP + L-Glutamate + L-Cysteine <=> ADP + Orthophosphate + gamma-L-Glutamyl-L-cysteine (R00894, EC 6.3.2.2). Catalysed by glutamate---cysteine ligase: O6R05_06780.
  trans,trans-Farnesyl diphosphate <=> di-trans,poly-cis-Undecaprenyl diphosphate. trans,trans-Farnesyl diphosphate + 8 Isopentenyl diphosphate <=> di-trans,poly-cis-Undecaprenyl diphosphate + 8 Diphosphate (R06447, EC 2.5.1.31). Catalysed by undecaprenyl diphosphate synthase: O6R05_03730.
  Malonyl-CoA <=> Dodecanoyl-[acyl-carrier protein]. Malonyl-CoA + Acetyl-CoA <=> Dodecanoyl-[acyl-carrier protein] (R11671). Catalysed by 3-oxoacyl-[acyl-carrier protein] reductase: O6R05_00585.
  L-Aspartate <=> Oxaloacetate. L-Aspartate + 2-Oxoglutarate <=> Oxaloacetate + L-Glutamate (R00355, EC 2.6.1.1). Catalysed by aspartate aminotransferase: O6R05_00155.
  Pyruvate <=> Phosphoenolpyruvate. ATP + Pyruvate + H2O <=> AMP + Phosphoenolpyruvate + Orthophosphate (R00199, EC 2.7.9.2). Catalysed by pyruvate, water dikinase: ppsA (O6R05_06640).
  Pyruvate <=> Phosphoenolpyruvate. ATP + Pyruvate <=> ADP + Phosphoenolpyruvate (R00200, EC 2.7.1.40). Catalysed by pyruvate kinase: pyk (O6R05_07210).
  Pyruvate <=> Acetyl-CoA. 2 Reduced ferredoxin + Acetyl-CoA + CO2 + 2 H+ <=> 2 Oxidized ferredoxin + Pyruvate + CoA (R01196, EC 1.2.7.1). Catalysed by pyruvate-ferredoxin/flavodoxin oxidoreductase: nifJ (O6R05_04000), nifJ (O6R05_07700).
  L-Tyrosine <=> 3-(4-Hydroxyphenyl)pyruvate. L-Tyrosine + 2-Oxoglutarate <=> 3-(4-Hydroxyphenyl)pyruvate + L-Glutamate (R00734, EC 2.6.1.1). Catalysed by aspartate aminotransferase: O6R05_00155.
  Dimethylallyl diphosphate <=> tRNA containing 6-isopentenyladenosine. Dimethylallyl diphosphate + tRNA adenine <=> Diphosphate + tRNA containing 6-isopentenyladenosine (R01122, EC 2.5.1.75). Catalysed by tRNA dimethylallyltransferase: miaA (O6R05_03880).
  Dimethylallyl diphosphate <=> 1-Hydroxy-2-methyl-2-butenyl 4-diphosphate. Dimethylallyl diphosphate + 2 Oxidized ferredoxin + H2O <=> 1-Hydroxy-2-methyl-2-butenyl 4-diphosphate + 2 Reduced ferredoxin + 2 H+ (R08210, EC 1.17.7.4). Catalysed by 4-hydroxy-3-methylbut-2-en-1-yl diphosphate reductase: O6R05_03420.
  L-Glutamate <=> 2-Oxoglutarate. 2 L-Glutamate + NADP+ <=> L-Glutamine + 2-Oxoglutarate + NADPH + H+ (R00114, EC 1.4.1.13). Catalysed by glutamate synthase (NADPH) small chain: gltA (O6R05_04120).
  3-Phospho-D-glycerate <=> 3-Phospho-D-glyceroyl phosphate. ATP + 3-Phospho-D-glycerate <=> ADP + 3-Phospho-D-glyceroyl phosphate (R01512, EC 2.7.2.3). Catalysed by phosphoglycerate kinase: O6R05_07395.
  3-Phospho-D-glycerate <=> 3-Phosphonooxypyruvate. 3-Phospho-D-glycerate + NAD+ <=> 3-Phosphonooxypyruvate + NADH + H+ (R01513, EC 1.1.1.95). Catalysed by D-3-phosphoglycerate dehydrogenase / 2-oxoglutarate reductase: O6R05_01025, O6R05_03050.
  L-Serine <=> Pyruvate. L-Serine <=> Pyruvate + Ammonia (R00220, EC 4.3.1.17, 4.3.1.19). Catalysed by L-serine dehydratase: sdaAB (O6R05_07735), sdaAA (O6R05_07740); threonine dehydratase: ilvA (O6R05_01535), O6R05_01785.
  2-(2'-Methylthio)ethylmalic acid <=> 3-(2'-Methylthio)ethylmalic acid (R08620, EC 4.2.1.170). Catalysed by 3-isopropylmalate/(R)-2-methylmalate dehydratase large subunit: O6R05_05110.
  2-Phospho-D-glycerate <=> Phosphoenolpyruvate. 2-Phospho-D-glycerate <=> Phosphoenolpyruvate + H2O (R00658, EC 4.2.1.11). Catalysed by enolase 1/2/3: eno (O6R05_07380).
  2-Phospho-D-glycerate <=> 3-Phospho-D-glycerate (R01518, EC 5.4.2.12). Catalysed by 2,3-bisphosphoglycerate-independent phosphoglycerate mutase: gpmI (O6R05_07385).
  Ammonia <=> Carbamoyl phosphate. ATP + Ammonia + HCO3- <=> ADP + Carbamoyl phosphate + H2O (R00150, EC 2.7.2.2). Catalysed by carbamate kinase: arcC (O6R05_03255), arcC (O6R05_04855).
  Ammonia <=> L-Glutamine. L-Glutamine + H2O <=> L-Glutamate + Ammonia (R00256, EC 3.5.1.2). Catalysed by glutaminase: glsA (O6R05_07320).
  L-Proline <=> (S)-1-Pyrroline-5-carboxylate. L-Proline + NAD+ <=> (S)-1-Pyrroline-5-carboxylate + NADH + H+ (R01248, EC 1.5.1.2). Catalysed by pyrroline-5-carboxylate reductase: proC (O6R05_00100).
  L-Proline <=> (S)-1-Pyrroline-5-carboxylate. L-Proline + NADP+ <=> (S)-1-Pyrroline-5-carboxylate + NADPH + H+ (R01251, EC 1.5.1.2). Catalysed by pyrroline-5-carboxylate reductase: proC.
  ATP + Glycerol <=> ADP + sn-Glycerol 3-phosphate (R00847, EC 2.7.1.30). Catalysed by glycerol kinase: glpK (O6R05_01090).
  Phosphatidate <=> CDP-diacylglycerol. CTP + Phosphatidate <=> Diphosphate + CDP-diacylglycerol (R01799, EC 2.7.7.41). Catalysed by phosphatidate cytidylyltransferase: O6R05_03735.
  Phosphatidate <=> 1-Acyl-sn-glycerol 3-phosphate. Phosphatidate + CoA <=> 1-Acyl-sn-glycerol 3-phosphate + Acyl-CoA (R02241, EC 2.3.1.51). Catalysed by 1-acyl-sn-glycerol-3-phosphate acyltransferase: O6R05_03415.
  1,2-Diacyl-sn-glycerol <=> Phosphatidate. ATP + 1,2-Diacyl-sn-glycerol <=> ADP + Phosphatidate (R02240, EC 2.7.1.107). Catalysed by diacylglycerol kinase (ATP): O6R05_02205.
  sn-Glycerol 3-phosphate <=> Glycerone phosphate. sn-Glycerol 3-phosphate + NAD+ <=> Glycerone phosphate + NADH + H+ (R00842, EC 1.1.1.94). Catalysed by glycerol-3-phosphate dehydrogenase (NAD(P)+): O6R05_03975.
  sn-Glycerol 3-phosphate <=> Glycerone phosphate. sn-Glycerol 3-phosphate + NADP+ <=> Glycerone phosphate + NADPH + H+ (R00844, EC 1.1.1.94). Catalysed by glycerol-3-phosphate dehydrogenase (NAD(P)+): O6R05_03975.
  sn-Glycerol 3-phosphate <=> 1-Acyl-sn-glycerol 3-phosphate. Acyl phosphate + sn-Glycerol 3-phosphate <=> 1-Acyl-sn-glycerol 3-phosphate + Orthophosphate (R12241, EC 2.3.1.275). Catalysed by acyl phosphate:glycerol-3-phosphate acyltransferase: plsY (O6R05_03980).
  D-Ribulose 5-phosphate <=> D-Xylulose 5-phosphate (R01529, EC 5.1.3.1). Catalysed by ribulose-phosphate 3-epimerase: rpe (O6R05_04355).
  D-Fructose 6-phosphate <=> D-Fructose 1,6-bisphosphate. ATP + D-Fructose 6-phosphate <=> ADP + D-Fructose 1,6-bisphosphate (R00756, EC 2.7.1.11). Catalysed by 6-phosphofructokinase 1: pfkA (O6R05_07215).
  D-Fructose 1,6-bisphosphate <=> Glycerone phosphate + D-Glyceraldehyde 3-phosphate (R01068, EC 4.1.2.13). Catalysed by fructose-bisphosphate aldolase, class I: O6R05_00540; fructose-bisphosphate aldolase, class II: O6R05_05055.
  D-Glyceraldehyde 3-phosphate <=> Glycerone phosphate (R01015, EC 5.3.1.1). Catalysed by triosephosphate isomerase (TIM): tpiA (O6R05_07390).
  D-Glyceraldehyde 3-phosphate <=> 3-Phospho-D-glyceroyl phosphate. D-Glyceraldehyde 3-phosphate + Orthophosphate + NAD+ <=> 3-Phospho-D-glyceroyl phosphate + NADH + H+ (R01061, EC 1.2.1.12). Catalysed by glyceraldehyde 3-phosphate dehydrogenase (phosphorylating): gap (O6R05_07400).
  D-Glyceraldehyde 3-phosphate + D-Fructose 6-phosphate <=> D-Erythrose 4-phosphate + D-Xylulose 5-phosphate. D-Fructose 6-phosphate + D-Glyceraldehyde 3-phosphate <=> D-Erythrose 4-phosphate + D-Xylulose 5-phosphate (R01067, EC 2.2.1.1). Catalysed by transketolase: tkt (O6R05_02665).
  D-Glyceraldehyde 3-phosphate + Sedoheptulose 7-phosphate <=> D-Xylulose 5-phosphate + D-Ribose 5-phosphate. Sedoheptulose 7-phosphate + D-Glyceraldehyde 3-phosphate <=> D-Ribose 5-phosphate + D-Xylulose 5-phosphate (R01641, EC 2.2.1.1). Catalysed by transketolase: tkt.
  D-Ribose 5-phosphate <=> 5-Phospho-alpha-D-ribose 1-diphosphate. ATP + D-Ribose 5-phosphate <=> AMP + 5-Phospho-alpha-D-ribose 1-diphosphate (R01049, EC 2.7.6.1). Catalysed by ribose-phosphate pyrophosphokinase: O6R05_05720.
  D-Ribose 5-phosphate <=> D-Ribulose 5-phosphate (R01056, EC 5.3.1.6). Catalysed by ribose 5-phosphate isomerase B: rpiB (O6R05_02405).
  D-Glyceraldehyde 3-phosphate + Sedoheptulose 7-phosphate <=> D-Erythrose 4-phosphate + D-Fructose 6-phosphate. Sedoheptulose 7-phosphate + D-Glyceraldehyde 3-phosphate <=> D-Erythrose 4-phosphate + D-Fructose 6-phosphate (R08575, EC 2.2.1.2). Catalysed by transaldolase: fsa (O6R05_04270).
  D-Fructose 6-phosphate <=> D-Fructose 1,6-bisphosphate. D-Fructose 1,6-bisphosphate + H2O <=> D-Fructose 6-phosphate + Orthophosphate (R00762, EC 3.1.3.11). Catalysed by fructose-1,6-bisphosphatase II: glpX (O6R05_04265).
  Indole <=> L-Tryptophan. L-Serine + Indole <=> L-Tryptophan + H2O (R00674, EC 4.2.1.20). Catalysed by tryptophan synthase alpha chain: trpA; tryptophan synthase beta chain: trpB.
  D-Glucose 1-phosphate <=> alpha-D-Glucose 6-phosphate (R00959, EC 5.4.2.2). Catalysed by phosphoglucomutase: O6R05_06675.
  alpha-D-Glucose 6-phosphate <=> beta-D-Glucose 6-phosphate (R02739, EC 5.3.1.9). Catalysed by glucose-6-phosphate isomerase: O6R05_01570.
  alpha-D-Glucose 6-phosphate <=> beta-D-Fructose 6-phosphate (R02740, EC 5.3.1.9). Catalysed by glucose-6-phosphate isomerase: O6R05_01570.
  alpha-D-Glucose 6-phosphate <=> D-Fructose 6-phosphate (R13199, EC 5.3.1.9). Catalysed by glucose-6-phosphate isomerase: O6R05_01570.
  D-Glucose 1-phosphate <=> D-Glucose 6-phosphate (R08639, EC 5.4.2.2). Catalysed by phosphoglucomutase: O6R05_06675.
  D-Glucose 6-phosphate <=> D-Fructose 6-phosphate (R00771, EC 5.3.1.9). Catalysed by glucose-6-phosphate isomerase: O6R05_01570.
  L-Threonine <=> Glycine. L-Threonine <=> Glycine + Acetaldehyde (R00751, EC 4.1.2.48). Catalysed by threonine aldolase: O6R05_08145.
  L-Threonine <=> 2-Oxobutanoate. L-Threonine <=> 2-Oxobutanoate + Ammonia (R00996, EC 4.3.1.19). Catalysed by threonine dehydratase: ilvA, O6R05_01785.
  Penicillin <=> Penicilloic acid. Penicillin + H2O <=> Penicilloic acid (R06363, EC 3.5.2.6). Catalysed by beta-lactamase class A: O6R05_04230.
  Aminofructose 6-phosphate <=> Iminoerythrose 4-phosphate. Aminofructose 6-phosphate + D-Ribose 5-phosphate <=> Iminoerythrose 4-phosphate + Sedoheptulose 7-phosphate (R06590, EC 2.2.1.1). Catalysed by transketolase: tkt.
  AMP <=> ADP. ATP + AMP <=> 2 ADP (R00127, EC 2.7.4.3). Catalysed by adenylate kinase: O6R05_06395.
  IMP <=> 1-(5'-Phosphoribosyl)-5-formamido-4-imidazolecarboxamide. IMP + H2O <=> 1-(5'-Phosphoribosyl)-5-formamido-4-imidazolecarboxamide (R01127, EC 3.5.4.10). Catalysed by phosphoribosylaminoimidazolecarboxamide formyltransferase / IMP cyclohydrolase: purH (O6R05_00260).
  IMP <=> Xanthosine 5'-phosphate. IMP + NAD+ + H2O <=> Xanthosine 5'-phosphate + NADH + H+ (R01130, EC 1.1.1.205). Catalysed by IMP dehydrogenase: guaB (O6R05_00235).
  Xanthosine 5'-phosphate <=> Xanthine. Xanthosine 5'-phosphate + Diphosphate <=> Xanthine + 5-Phospho-alpha-D-ribose 1-diphosphate (R02142, EC 2.4.2.22, 2.4.2.8). Catalysed by hypoxanthine phosphoribosyltransferase: hpt (O6R05_05670); xanthine phosphoribosyltransferase: O6R05_01180.
  Xanthosine 5'-phosphate <=> Xanthosine. Xanthosine 5'-phosphate + H2O <=> Xanthosine + Orthophosphate (R02719, EC 3.1.3.5). Catalysed by 5'/3'-nucleotidase: surE (O6R05_08135).
  Xanthosine <=> Xanthine. Xanthosine + Orthophosphate <=> Xanthine + alpha-D-Ribose 1-phosphate (R02297, EC 2.4.2.1). Catalysed by purine-nucleoside phosphorylase: O6R05_03370, O6R05_06050; purine-nucleoside phosphorylase: deoD (O6R05_01755).
  L-Asparagine <=> L-Aspartate. ATP + L-Aspartate + Ammonia <=> AMP + Diphosphate + L-Asparagine (R00483, EC 6.3.1.1). Catalysed by aspartate--ammonia ligase: asnA (O6R05_03580).
  L-Asparagine <=> L-Aspartate. L-Asparagine + H2O <=> L-Aspartate + Ammonia (R00485, EC 3.5.1.1). Catalysed by L-asparaginase: ansA (O6R05_02715).
  5-Phosphoribosylamine <=> 5-Phospho-alpha-D-ribose 1-diphosphate. 5-Phosphoribosylamine + Diphosphate + L-Glutamate <=> L-Glutamine + 5-Phospho-alpha-D-ribose 1-diphosphate + H2O (R01072, EC 2.4.2.14). Catalysed by amidophosphoribosyltransferase: purF (O6R05_06895).
  Butanoyl-CoA <=> Crotonoyl-CoA. Butanoyl-CoA + FAD <=> FADH2 + Crotonoyl-CoA (R01175, EC 1.3.8.1). Catalysed by butyryl-CoA dehydrogenase: O6R05_06535.
  Apo-[acyl-carrier protein] <=> Acyl-carrier protein. CoA + Apo-[acyl-carrier protein] <=> Adenosine 3',5'-bisphosphate + Acyl-carrier protein (R01625, EC 2.7.8.7). Catalysed by holo-[acyl-carrier protein] synthase: acpS (O6R05_02640).
  (S)-3-Hydroxybutanoyl-CoA <=> Crotonoyl-CoA. (S)-3-Hydroxybutanoyl-CoA <=> Crotonoyl-CoA + H2O (R03026, EC 4.2.1.150). Catalysed by short-chain-enoyl-CoA hydratase: O6R05_01650.
  (S)-2-Methylbutanoyl-CoA <=> 2-Methylbut-2-enoyl-CoA. (S)-2-Methylbutanoyl-CoA + Acceptor <=> 2-Methylbut-2-enoyl-CoA + Reduced acceptor (R03172, EC 1.3.8.1). Catalysed by butyryl-CoA dehydrogenase: O6R05_06535.
  5-Phosphoribosylamine <=> 5'-Phosphoribosylglycinamide. ATP + 5-Phosphoribosylamine + Glycine <=> ADP + Orthophosphate + 5'-Phosphoribosylglycinamide (R04144, EC 6.3.4.13). Catalysed by phosphoribosylamine---glycine ligase: purD (O6R05_00255).
  5'-Phosphoribosylglycinamide <=> 5'-Phosphoribosyl-N-formylglycinamide. 10-Formyltetrahydrofolate + 5'-Phosphoribosylglycinamide <=> Tetrahydrofolate + 5'-Phosphoribosyl-N-formylglycinamide (R04325, EC 2.1.2.2). Catalysed by phosphoribosylglycinamide formyltransferase 1: O6R05_00250.
  5'-Phosphoribosyl-N-formylglycinamide <=> 2-(Formamido)-N1-(5'-phosphoribosyl)acetamidine. ATP + 5'-Phosphoribosyl-N-formylglycinamide + L-Glutamine + H2O <=> ADP + Orthophosphate + 2-(Formamido)-N1-(5'-phosphoribosyl)acetamidine + L-Glutamate (R04463, EC 6.3.5.3). Catalysed by phosphoribosylformylglycinamidine synthase: O6R05_06890.
  2-(Formamido)-N1-(5'-phosphoribosyl)acetamidine <=> Aminoimidazole ribotide. ATP + 2-(Formamido)-N1-(5'-phosphoribosyl)acetamidine <=> ADP + Orthophosphate + Aminoimidazole ribotide (R04208, EC 6.3.3.1). Catalysed by phosphoribosylformylglycinamidine cyclo-ligase: purM (O6R05_00245).
  5-Carboxyamino-1-(5-phospho-D-ribosyl)imidazole <=> 1-(5-Phospho-D-ribosyl)-5-amino-4-imidazolecarboxylate (R07405, EC 5.4.99.18). Catalysed by 5-(carboxyamino)imidazole ribonucleotide mutase: purE (O6R05_00240).
  1-(5-Phospho-D-ribosyl)-5-amino-4-imidazolecarboxylate <=> 1-(5'-Phosphoribosyl)-5-amino-4-(N-succinocarboxamide)-imidazole. ATP + 1-(5-Phospho-D-ribosyl)-5-amino-4-imidazolecarboxylate + L-Aspartate <=> ADP + Orthophosphate + 1-(5'-Phosphoribosyl)-5-amino-4-(N-succinocarboxamide)-imidazole (R04591, EC 6.3.2.6). Catalysed by phosphoribosylaminoimidazole-succinocarboxamide synthase: O6R05_06900.
  1-(5'-Phosphoribosyl)-5-amino-4-(N-succinocarboxamide)-imidazole <=> 1-(5'-Phosphoribosyl)-5-amino-4-imidazolecarboxamide. 1-(5'-Phosphoribosyl)-5-amino-4-(N-succinocarboxamide)-imidazole <=> Fumarate + 1-(5'-Phosphoribosyl)-5-amino-4-imidazolecarboxamide (R04559, EC 4.3.2.2). Catalysed by adenylosuccinate lyase: purB (O6R05_06885).
  1-(5'-Phosphoribosyl)-5-amino-4-imidazolecarboxamide <=> 1-(5'-Phosphoribosyl)-5-formamido-4-imidazolecarboxamide. 10-Formyltetrahydrofolate + 1-(5'-Phosphoribosyl)-5-amino-4-imidazolecarboxamide <=> Tetrahydrofolate + 1-(5'-Phosphoribosyl)-5-formamido-4-imidazolecarboxamide (R04560, EC 2.1.2.3). Catalysed by phosphoribosylaminoimidazolecarboxamide formyltransferase / IMP cyclohydrolase: purH.
  UDP-glucose <=> D-Glucose 1-phosphate. UTP + D-Glucose 1-phosphate <=> Diphosphate + UDP-glucose (R00289, EC 2.7.7.9). Catalysed by UTP--glucose-1-phosphate uridylyltransferase: galU (O6R05_04510).

Other genes on the map
  plsX (O6R05_03460): phosphate acyltransferase PlsX [K03621; EC 2.3.1.274]

Modules complete in this genome
  C10-C20 isoprenoid biosynthesis, bacteria (M00364)
  Threonine biosynthesis, aspartate => homoserine => threonine (M00018)
